EMBL GEMs Gemella sanguinis ATCC 700632: Lipopolysaccharide Biosynthesis / Recycling
Organism: Gemella sanguinis ATCC 700632
14 reactions and 2 genes.
The model file names no subsystems; reactions are grouped by the subsystem or pathway that their identifiers have in BiGG, VMH, KEGG or MetaCyc, so a group may be only a fragment of its pathway.

reaction | equation | compartment | EC | gene rule | PMID
KDOPS: 3-deoxy -D-manno-octulosonic -acid 8-phosphate synthase | D-Arabinose 5-phosphate + H2O + Phosphoenolpyruvate => 3-Deoxy-D-manno-octulosonate 8-phosphate + Phosphate | cytosol | 2.5.1.55 | - | -
KDOPP: 3-deoxy-manno-octulosonate-8-phosphatase | H2O + 3-Deoxy-D-manno-octulosonate 8-phosphate => 3-Deoxy-D-manno-2-octulosonate + Phosphate | cytosol | 3.1.3.45 | - | -
UAGAAT: UDP-N-acetylglucosamine acyltransferase | (R)-3-Hydroxytetradecanoyl-[acyl-carrier protein] + UDP-N-acetyl-D-glucosamine <=> Acyl carrier protein + UDP-3-O-(3-hydroxytetradecanoyl)-N-acetylglucosamine | cytosol | 2.3.1.129 | - | -
UHGADA: UDP-3-O-acetylglucosamine deacetylase | H2O + UDP-3-O-(3-hydroxytetradecanoyl)-N-acetylglucosamine => Acetate + UDP-3-O-(3-hydroxytetradecanoyl)-D-glucosamine | cytosol | 3.5.1.108 | - | -
U23GAAT: UDP-3-O-(3-hydroxymyristoyl)glucosamine acyltransferase | (R)-3-Hydroxytetradecanoyl-[acyl-carrier protein] + UDP-3-O-(3-hydroxytetradecanoyl)-D-glucosamine => Acyl carrier protein + H+ + UDP-2,3-bis(3-hydroxytetradecanoyl)glucosamine | cytosol | 2.3.1.191 | - | -
LPADSS: Lipid A disaccaride synthase | 2,3-Bis(3-hydroxytetradecanoyl)-beta-D-glucosaminyl 1-phosphate + UDP-2,3-bis(3-hydroxytetradecanoyl)glucosamine => H+ + Lipid A Disaccharide + UDP | cytosol | 2.4.1.182 | - | -
TDSK: Tetraacyldisaccharide 4'kinase | ATP + Lipid A Disaccharide => ADP + H+ + 2,3,2'3'-Tetrakis(beta-hydroxymyristoyl)-D-glucosaminyl-1,6-beta-D-glucosamine 1,4'-bisphosphate | cytosol | 2.7.1.130 | - | -
MOAT: 3-deoxy-D-manno-octulosonic acid transferase | CMP-3-deoxy-D-manno-octulosonate + 2,3,2'3'-Tetrakis(beta-hydroxymyristoyl)-D-glucosaminyl-1,6-beta-D-glucosamine 1,4'-bisphosphate => CMP + H+ + KDO-lipid IV(A) | cytosol | 2.4.99.12 | - | -
MOAT2: 3-deoxy-D-manno-octulosonic acid transferase | CMP-3-deoxy-D-manno-octulosonate + KDO-lipid IV(A) => CMP + H+ + KDO(2)-lipid IV(A) | cytosol | 2.4.99.13 | - | -
EDTXS3: Endotoxin Synthesis (palmitoleoyl ACP) | Cis-hexadec-9-enoyl-[acyl-carrier protein] (n-C16:1) + KDO(2)-lipid IV(A) => Acyl carrier protein + KDO(2)-lipid IV(A) with palmitoleoyl | cytosol | - | - | -
EDTXS4: Endotoxin Synthesis (myristoyl transferase) | KDO(2)-lipid IV(A) with palmitoleoyl + Myristoyl-ACP (n-C14:0ACP) => Acyl carrier protein + Cold adapted KDO(2)-lipid (A) | cytosol | - | - | -
LIPACabcpp: Lipid (cold) A transport via ABC system (periplasm) | ATP [cytosol] + H2O [cytosol] + Cold adapted KDO(2)-lipid (A) [cytosol] => ADP [cytosol] + H+ [cytosol] + Phosphate [cytosol] + Cold adapted KDO(2)-lipid (A) [periplasm] | several | - | ACWOBU_RS00225 [WP_031552943_1] | -
CLIPAtex: Cold lipid A transport via vector (periplasm to extracellular) | Cold adapted KDO(2)-lipid (A) [periplasm] => Cold adapted KDO(2)-lipid (A) [extracellular space] | several | - | - | -
USHD: UDP-sugar hydrolase | H2O + UDP-2,3-bis(3-hydroxytetradecanoyl)glucosamine => 2 H+ + 2,3-Bis(3-hydroxytetradecanoyl)-beta-D-glucosaminyl 1-phosphate + UMP | cytosol | 3.6.1.54 | ACWOBU_RS01985 [WP_051618953_1] | -

Genes: ACWOBU_RS00225, ACWOBU_RS01985